# Steroid degradation - Shigella flexneri Shi06HN006 (serotype Yv)
KEGG pathway sfs00984
Organism: Shigella flexneri Shi06HN006 (serotype Yv) (Prokaryotes > Bacteria > Enterobacteria > Shigella)
The steps and any description are KEGG's general ones. This genome's genes are matched to them by orthology.
Class: Metabolism > Xenobiotics biodegradation and metabolism

Reactions:
3-[(3aS,4S,5R,7aS)-5-Hydroxy-7a-methyl-1-oxooctahydro-1H-inden-4-yl]-3-oxopropanoyl-CoA => Acetyl-CoA + (3aS,4S,5R,7aS)-5-Hydroxy-7a-methyl-1-oxooctahydro-1H-indene-4-carboxyl-CoA. 3-[(3aS,4S,5R,7aS)-5-Hydroxy-7a-methyl-1-oxooctahydro-1H-inden-4-yl]-3-oxopropanoyl-CoA + CoA <=> (3aS,4S,5R,7aS)-5-Hydroxy-7a-methyl-1-oxooctahydro-1H-indene-4-carboxyl-CoA + Acetyl-CoA (R13479, EC 2.3.1.16). Catalysed by acetyl-CoA acyltransferase: SFyv_3511, SFyv_5657.
9-Carboxy-6-methyl-3,7-dioxononanoyl-CoA => Acetyl-CoA + 7-Carboxy-4-methyl-5-oxoheptanoyl-CoA. 9-Carboxy-6-methyl-3,7-dioxononanoyl-CoA + CoA <=> 7-Carboxy-4-methyl-5-oxoheptanoyl-CoA + Acetyl-CoA (R13483, EC 2.3.1.16). Catalysed by acetyl-CoA acyltransferase: SFyv_3511, SFyv_5657.
3,24-Dioxocholest-4-en-26-oyl-CoA => Propanoyl-CoA + 3-Oxochol-4-en-24-oyl-CoA. 3,24-Dioxocholest-4-en-26-oyl-CoA + CoA <=> 3-Oxochol-4-en-24-oyl-CoA + Propanoyl-CoA (R13467, EC 2.3.1.16). Catalysed by acetyl-CoA acyltransferase: SFyv_3511, SFyv_5657.
3,22-Dioxochol-4-en-24-oyl-CoA => Acetyl-CoA + 3-Oxopregnene-20-carboxyl-CoA. 3,22-Dioxochol-4-en-24-oyl-CoA + CoA <=> 3-Oxopregnene-20-carboxyl-CoA + Acetyl-CoA (R13471, EC 2.3.1.16). Catalysed by acetyl-CoA acyltransferase: SFyv_3511, SFyv_5657.
